Biosynthesis of secondary metabolites - Amycolatopsis acidiphila (part 1 of 3)
KEGG pathway aacd01110
Organism: Amycolatopsis acidiphila (Prokaryotes > Bacteria > Actinomycetota > Amycolatopsis)
Projected from a reference pathway through KEGG orthologs, so not all of it need apply to this organism.
Class: Pathway map

Valine/isoleucine biosynthesis, pyruvate => valine / 2-oxobutanoate => isoleucine (module M00019, complete in this genome)
Step 1: Pyruvate <=> (S)-2-Acetolactate. (S)-2-Acetolactate + CO2 <=> 2 Pyruvate (R00226, EC 2.2.1.6). Catalysed by acetolactate synthase I/II/III large subunit: LWP59_07355, LWP59_22520, LWP59_28775, LWP59_32815, LWP59_32945, LWP59_37145; acetolactate synthase I/III small subunit: ilvN (LWP59_07360).
Step 2: (S)-2-Acetolactate <=> 3-Hydroxy-3-methyl-2-oxobutanoic acid (R05071, EC 1.1.1.86). Catalysed by ketol-acid reductoisomerase: ilvC (LWP59_07365).
Step 3: 3-Hydroxy-3-methyl-2-oxobutanoic acid <=> (R)-2,3-Dihydroxy-3-methylbutanoate. (R)-2,3-Dihydroxy-3-methylbutanoate + NADP+ <=> 3-Hydroxy-3-methyl-2-oxobutanoic acid + NADPH + H+ (R04440, EC 1.1.1.86). Catalysed by ketol-acid reductoisomerase: ilvC.
- Alternative to steps 2-3: (S)-2-Acetolactate => (R)-2,3-Dihydroxy-3-methylbutanoate. (R)-2,3-Dihydroxy-3-methylbutanoate + NADP+ <=> (S)-2-Acetolactate + NADPH + H+ (R04439, EC 1.1.1.86). Catalysed by ketol-acid reductoisomerase: ilvC.
Step 4: (R)-2,3-Dihydroxy-3-methylbutanoate <=> 3-Methyl-2-oxobutanoic acid. (R)-2,3-Dihydroxy-3-methylbutanoate <=> 3-Methyl-2-oxobutanoic acid + H2O (R04441, EC 4.2.1.9). Catalysed by dihydroxy-acid dehydratase: LWP59_06985, ilvD (LWP59_07320), ilvD (LWP59_36020).
Step 5: 3-Methyl-2-oxobutanoic acid <=> L-Valine. L-Valine + 2-Oxoglutarate <=> 3-Methyl-2-oxobutanoic acid + L-Glutamate (R01214, EC 2.6.1.42). Catalysed by branched-chain amino acid aminotransferase: LWP59_30790.
Step 6: New starting compound: 2-Oxobutanoate <=> (S)-2-Aceto-2-hydroxybutanoate. Pyruvate + 2-Oxobutanoate <=> (S)-2-Aceto-2-hydroxybutanoate + CO2 (R08648, EC 2.2.1.6). Catalysed by acetolactate synthase I/II/III large subunit: LWP59_07355, LWP59_22520, LWP59_28775, LWP59_32815, LWP59_32945, LWP59_37145; acetolactate synthase I/III small subunit: ilvN.
Step 7: (S)-2-Aceto-2-hydroxybutanoate <=> (R)-3-Hydroxy-3-methyl-2-oxopentanoate (R05069, EC 1.1.1.86). Catalysed by ketol-acid reductoisomerase: ilvC.
Step 8: (R)-3-Hydroxy-3-methyl-2-oxopentanoate <=> (R)-2,3-Dihydroxy-3-methylpentanoate. (R)-2,3-Dihydroxy-3-methylpentanoate + NADP+ <=> (R)-3-Hydroxy-3-methyl-2-oxopentanoate + NADPH + H+ (R05068, EC 1.1.1.86). Catalysed by ketol-acid reductoisomerase: ilvC.
Step 9: (R)-2,3-Dihydroxy-3-methylpentanoate <=> (S)-3-Methyl-2-oxopentanoic acid. (R)-2,3-Dihydroxy-3-methylpentanoate <=> (S)-3-Methyl-2-oxopentanoic acid + H2O (R05070, EC 4.2.1.9). Catalysed by dihydroxy-acid dehydratase: LWP59_06985, ilvD.
Step 10: (S)-3-Methyl-2-oxopentanoic acid <=> L-Isoleucine. L-Isoleucine + 2-Oxoglutarate <=> (S)-3-Methyl-2-oxopentanoic acid + L-Glutamate (R02199, EC 2.6.1.42). Catalysed by branched-chain amino acid aminotransferase: LWP59_30790.

Histidine biosynthesis, PRPP => histidine (module M00026, complete in this genome)
Step 1: 5-Phospho-alpha-D-ribose 1-diphosphate <=> 1-(5-Phospho-D-ribosyl)-ATP. 1-(5-Phospho-D-ribosyl)-ATP + Diphosphate <=> ATP + 5-Phospho-alpha-D-ribose 1-diphosphate (R01071, EC 2.4.2.17). Catalysed by ATP phosphoribosyltransferase: hisG (LWP59_15180).
Step 2: 1-(5-Phospho-D-ribosyl)-ATP <=> Phosphoribosyl-AMP. 1-(5-Phospho-D-ribosyl)-ATP + H2O <=> Phosphoribosyl-AMP + Diphosphate (R04035, EC 3.6.1.31). Catalysed by phosphoribosyl-ATP pyrophosphohydrolase: LWP59_15175.
Step 3: Phosphoribosyl-AMP <=> 5-(5-Phospho-D-ribosylaminoformimino)-1-(5-phosphoribosyl)-imidazole-4-carboxamide. Phosphoribosyl-AMP + H2O <=> 5-(5-Phospho-D-ribosylaminoformimino)-1-(5-phosphoribosyl)-imidazole-4-carboxamide (R04037, EC 3.5.4.19). Catalysed by phosphoribosyl-AMP cyclohydrolase: hisI (LWP59_30440).
Step 4: 5-(5-Phospho-D-ribosylaminoformimino)-1-(5-phosphoribosyl)-imidazole-4-carboxamide <=> N-(5'-Phospho-D-1'-ribulosylformimino)-5-amino-1-(5''-phospho-D-ribosyl)-4-imidazolecarboxamide (R04640, EC 5.3.1.16). Catalysed by phosphoribosyl isomerase A: priA (LWP59_30480).
Step 5: N-(5'-Phospho-D-1'-ribulosylformimino)-5-amino-1-(5''-phospho-D-ribosyl)-4-imidazolecarboxamide <=> D-erythro-1-(Imidazol-4-yl)glycerol 3-phosphate. N-(5'-Phospho-D-1'-ribulosylformimino)-5-amino-1-(5''-phospho-D-ribosyl)-4-imidazolecarboxamide + L-Glutamine <=> D-erythro-1-(Imidazol-4-yl)glycerol 3-phosphate + 1-(5'-Phosphoribosyl)-5-amino-4-imidazolecarboxamide + L-Glutamate (R04558, EC 4.3.2.10). Catalysed by imidazole glycerol-phosphate synthase subunit HisF: hisF (LWP59_30450); imidazole glycerol-phosphate synthase subunit HisH: hisH (LWP59_30485).
Step 6: D-erythro-1-(Imidazol-4-yl)glycerol 3-phosphate <=> 3-(Imidazol-4-yl)-2-oxopropyl phosphate. D-erythro-1-(Imidazol-4-yl)glycerol 3-phosphate <=> 3-(Imidazol-4-yl)-2-oxopropyl phosphate + H2O (R03457, EC 4.2.1.19). Catalysed by imidazoleglycerol-phosphate dehydratase: hisB (LWP59_30540).
Step 7: 3-(Imidazol-4-yl)-2-oxopropyl phosphate <=> L-Histidinol phosphate. L-Histidinol phosphate + 2-Oxoglutarate <=> 3-(Imidazol-4-yl)-2-oxopropyl phosphate + L-Glutamate (R03243, EC 2.6.1.9). Catalysed by histidinol-phosphate aminotransferase: hisC (LWP59_01170), LWP59_30545, cobC (LWP59_31805), hisC (LWP59_35015).
Step 8: L-Histidinol phosphate <=> L-Histidinol. L-Histidinol phosphate + H2O <=> L-Histidinol + Orthophosphate (R03013, EC 3.1.3.15). Catalysed by histidinol-phosphatase: hisN (LWP59_04315).
Step 9: L-Histidinol <=> L-Histidinal. L-Histidinol + NAD+ <=> L-Histidinal + NADH + H+ (R03012, EC 1.1.1.23). Catalysed by histidinol dehydrogenase: hisD (LWP59_30550).
Step 10: L-Histidinal <=> L-Histidine. L-Histidinal + H2O + NAD+ <=> L-Histidine + NADH + H+ (R01163, EC 1.1.1.23). Catalysed by histidinol dehydrogenase: hisD.

C5 isoprenoid biosynthesis, non-mevalonate pathway (module M00096, complete in this genome)
Step 1: D-Glyceraldehyde 3-phosphate + Pyruvate <=> 1-Deoxy-D-xylulose 5-phosphate. Pyruvate + D-Glyceraldehyde 3-phosphate <=> 1-Deoxy-D-xylulose 5-phosphate + CO2 (R05636, EC 2.2.1.7). Catalysed by 1-deoxy-D-xylulose-5-phosphate synthase: dxs (LWP59_28790).
Step 2: 1-Deoxy-D-xylulose 5-phosphate <=> 2-C-Methyl-D-erythritol 4-phosphate. 2-C-Methyl-D-erythritol 4-phosphate + NADP+ <=> 1-Deoxy-D-xylulose 5-phosphate + NADPH + H+ (R05688, EC 1.1.1.267). Catalysed by 1-deoxy-D-xylulose-5-phosphate reductoisomerase: dxr (LWP59_08320).
Step 3: 2-C-Methyl-D-erythritol 4-phosphate <=> 4-(Cytidine 5'-diphospho)-2-C-methyl-D-erythritol. 2-C-Methyl-D-erythritol 4-phosphate + CTP <=> 4-(Cytidine 5'-diphospho)-2-C-methyl-D-erythritol + Diphosphate (R05633, EC 2.7.7.60). Catalysed by 2-C-methyl-D-erythritol 4-phosphate cytidylyltransferase: LWP59_30780, LWP59_36115.
Step 4: 4-(Cytidine 5'-diphospho)-2-C-methyl-D-erythritol <=> 2-Phospho-4-(cytidine 5'-diphospho)-2-C-methyl-D-erythritol. 4-(Cytidine 5'-diphospho)-2-C-methyl-D-erythritol + ATP <=> 2-Phospho-4-(cytidine 5'-diphospho)-2-C-methyl-D-erythritol + ADP (R05634, EC 2.7.1.148). Catalysed by 4-diphosphocytidyl-2-C-methyl-D-erythritol kinase: LWP59_34170.
Step 5: 2-Phospho-4-(cytidine 5'-diphospho)-2-C-methyl-D-erythritol <=> 2-C-Methyl-D-erythritol 2,4-cyclodiphosphate. 2-Phospho-4-(cytidine 5'-diphospho)-2-C-methyl-D-erythritol <=> 2-C-Methyl-D-erythritol 2,4-cyclodiphosphate + CMP (R05637, EC 4.6.1.12). Catalysed by 2-C-methyl-D-erythritol 2,4-cyclodiphosphate synthase: ispF (LWP59_36120).
Step 6: 2-C-Methyl-D-erythritol 2,4-cyclodiphosphate <=> 1-Hydroxy-2-methyl-2-butenyl 4-diphosphate. 2-C-Methyl-D-erythritol 2,4-cyclodiphosphate + 2 Reduced ferredoxin <=> 1-Hydroxy-2-methyl-2-butenyl 4-diphosphate + H2O + 2 Oxidized ferredoxin (R08689, EC 1.17.7.1). Catalysed by (E)-4-hydroxy-3-methylbut-2-enyl-diphosphate synthase: ispG (LWP59_08330), ispG (LWP59_11555). Alternatively: 1-Hydroxy-2-methyl-2-butenyl 4-diphosphate + H2O + Oxidized flavodoxin <=> 2-C-Methyl-D-erythritol 2,4-cyclodiphosphate + Reduced flavodoxin (R10859, EC 1.17.7.3). Catalysed by (E)-4-hydroxy-3-methylbut-2-enyl-diphosphate synthase: ispG.
Step 7: 1-Hydroxy-2-methyl-2-butenyl 4-diphosphate <=> Isopentenyl diphosphate. 1-Hydroxy-2-methyl-2-butenyl 4-diphosphate + 2 Reduced ferredoxin + 2 H+ <=> Isopentenyl diphosphate + 2 Oxidized ferredoxin + H2O (R05884, EC 1.17.7.4). Catalysed by 4-hydroxy-3-methylbut-2-en-1-yl diphosphate reductase: ispH (LWP59_21020), LWP59_33485.
Step 8: Isopentenyl diphosphate <=> Dimethylallyl diphosphate (R01123, EC 5.3.3.2). Catalysed by isopentenyl-diphosphate Delta-isomerase: idi (LWP59_22590).

Siroheme biosynthesis, glutamyl-tRNA => siroheme (module M00846, complete in this genome)
Step 1: L-Glutamyl-tRNA(Glu) <=> (S)-4-Amino-5-oxopentanoate. L-Glutamyl-tRNA(Glu) + NADPH + H+ <=> (S)-4-Amino-5-oxopentanoate + tRNA(Glu) + NADP+ (R04109, EC 1.2.1.70). Catalysed by glutamyl-tRNA reductase: LWP59_02125.
Step 2: (S)-4-Amino-5-oxopentanoate <=> 5-Aminolevulinate. 5-Aminolevulinate <=> (S)-4-Amino-5-oxopentanoate (R02272, EC 5.4.3.8). Catalysed by glutamate-1-semialdehyde 2,1-aminomutase: LWP59_01665, hemL (LWP59_02160), LWP59_02470.
Step 3: 5-Aminolevulinate <=> Porphobilinogen. 2 5-Aminolevulinate <=> Porphobilinogen + 2 H2O (R00036, EC 4.2.1.24). Catalysed by porphobilinogen synthase: hemB (LWP59_02140).
Step 4: Porphobilinogen <=> Hydroxymethylbilane. 4 Porphobilinogen + H2O <=> Hydroxymethylbilane + 4 Ammonia (R00084, EC 2.5.1.61). Catalysed by hydroxymethylbilane synthase: hemC (LWP59_02130).
Step 5: Hydroxymethylbilane <=> Uroporphyrinogen III. Hydroxymethylbilane <=> Uroporphyrinogen III + H2O (R03165, EC 4.2.1.75). Catalysed by uroporphyrinogen-III synthase: LWP59_04855, LWP59_04900; uroporphyrinogen III methyltransferase / synthase: LWP59_02135.
Step 6: Uroporphyrinogen III <=> Precorrin 2. 2 S-Adenosyl-L-methionine + Uroporphyrinogen III <=> 2 S-Adenosyl-L-homocysteine + Precorrin 2 (R03194, EC 2.1.1.107). Catalysed by uroporphyrin-III C-methyltransferase / precorrin-2 dehydrogenase / sirohydrochlorin ferrochelatase: cobA (LWP59_14875); uroporphyrinogen III methyltransferase / synthase: LWP59_02135.
Step 7: Precorrin 2 <=> Sirohydrochlorin. Precorrin 2 + NAD+ <=> Sirohydrochlorin + NADH + H+ (R03947, EC 1.3.1.76). Catalysed by uroporphyrin-III C-methyltransferase / precorrin-2 dehydrogenase / sirohydrochlorin ferrochelatase: cobA.
Step 8: Sirohydrochlorin <=> Siroheme. Siroheme + 2 H+ <=> Fe2+ + Sirohydrochlorin (R02864, EC 4.99.1.4). Catalysed by uroporphyrin-III C-methyltransferase / precorrin-2 dehydrogenase / sirohydrochlorin ferrochelatase: cobA.

Glyoxylate cycle (module M00012, complete in this genome)
Step 1: Acetyl-CoA + Oxaloacetate <=> Citrate. Citrate + CoA <=> Acetyl-CoA + H2O + Oxaloacetate (R00351, EC 2.3.3.1). Catalysed by citrate synthase: LWP59_22360, LWP59_32855, LWP59_35320, LWP59_35425.
Step 2: Citrate <=> cis-Aconitate. Citrate <=> cis-Aconitate + H2O (R01325, EC 4.2.1.3). Catalysed by aconitate hydratase A / 2-methylisocitrate dehydratase: acnA (LWP59_15025).
Step 3: cis-Aconitate <=> Isocitrate. Isocitrate <=> cis-Aconitate + H2O (R01900, EC 4.2.1.3). Catalysed by aconitate hydratase A / 2-methylisocitrate dehydratase: acnA.
Step 4: Isocitrate <=> Glyoxylate. Isocitrate <=> Succinate + Glyoxylate (R00479, EC 4.1.3.1). Catalysed by isocitrate/methylisocitrate lyase: aceA (LWP59_07105).
Step 5: Acetyl-CoA + Glyoxylate <=> (S)-Malate. (S)-Malate + CoA <=> Acetyl-CoA + H2O + Glyoxylate (R00472, EC 2.3.3.9). Catalysed by malate synthase: aceB (LWP59_07110), aceB (LWP59_08005).
Step 6: (S)-Malate <=> Oxaloacetate. (S)-Malate + NAD+ <=> Oxaloacetate + NADH + H+ (R00342, EC 1.1.1.37). Catalysed by malate dehydrogenase: LWP59_15725.

Threonine biosynthesis, aspartate => homoserine => threonine (module M00018, complete in this genome)
Step 1: L-Aspartate <=> 4-Phospho-L-aspartate. ATP + L-Aspartate <=> ADP + 4-Phospho-L-aspartate (R00480, EC 2.7.2.4). Catalysed by aspartate kinase: LWP59_36780.
Step 2: 4-Phospho-L-aspartate <=> L-Aspartate 4-semialdehyde. L-Aspartate 4-semialdehyde + Orthophosphate + NADP+ <=> 4-Phospho-L-aspartate + NADPH + H+ (R02291, EC 1.2.1.11). Catalysed by aspartate-semialdehyde dehydrogenase: LWP59_36775.
Step 3: L-Aspartate 4-semialdehyde <=> L-Homoserine. L-Homoserine + NAD+ <=> L-Aspartate 4-semialdehyde + NADH + H+ (R01773, EC 1.1.1.3). Catalysed by homoserine dehydrogenase: LWP59_06540. Alternatively: L-Homoserine + NADP+ <=> L-Aspartate 4-semialdehyde + NADPH + H+ (R01775, EC 1.1.1.3). Catalysed by homoserine dehydrogenase: LWP59_06540.
Step 4: L-Homoserine <=> O-Phospho-L-homoserine. ATP + L-Homoserine <=> ADP + O-Phospho-L-homoserine (R01771, EC 2.7.1.39). Catalysed by homoserine kinase: thrB (LWP59_06550).
Step 5: O-Phospho-L-homoserine <=> L-Threonine. O-Phospho-L-homoserine + H2O <=> L-Threonine + Orthophosphate (R01466, EC 4.2.3.1). Catalysed by threonine synthase: thrC (LWP59_06545), thrC (LWP59_09245), LWP59_19850.

Lycopene biosynthesis, geranylgeranyl-PP => lycopene (module M00097, complete in this genome)
Step 1: Geranylgeranyl diphosphate <=> Prephytoene diphosphate. 2 Geranylgeranyl diphosphate <=> Diphosphate + Prephytoene diphosphate (R02065, EC 2.5.1.32). Catalysed by 15-cis-phytoene synthase: LWP59_15940, hpnD (LWP59_21040).
Step 2: Prephytoene diphosphate <=> 15-cis-Phytoene. Prephytoene diphosphate <=> Diphosphate + 15-cis-Phytoene (R04218, EC 2.5.1.32). Catalysed by 15-cis-phytoene synthase: LWP59_15940, hpnD.
Step 3: 15-cis-Phytoene <=> 15,9'-dicis-Phytofluene. Reaction R09653. No gene is listed for this step.
Step 4: 15,9'-dicis-Phytofluene <=> 9,15,9'-tricis-zeta-Carotene. Reaction R09654. No gene is listed for this step.
Step 5: 9,15,9'-tricis-zeta-Carotene <=> 9,9'-dicis-zeta-Carotene. Reaction R09655. No gene is listed for this step.
Step 6: 9,9'-dicis-zeta-Carotene <=> 7,9,9'-tricis-Neurosporene. Reaction R09656. No gene is listed for this step.
Step 7: 7,9,9'-tricis-Neurosporene <=> 7,9,7',9'-tetracis-Lycopene. Reaction R09658. No gene is listed for this step.
Step 8: 7,9,7',9'-tetracis-Lycopene <=> Lycopene. Reaction R07512. No gene is listed for this step.
Step 9: From the product of step 2: 15-cis-Phytoene <=> all-trans-Phytofluene. 15-cis-Phytoene + Acceptor <=> all-trans-Phytofluene + Reduced acceptor (R09692, EC 1.3.99.28, 1.3.99.29, 1.3.99.31). Catalysed by phytoene desaturase: crtI (LWP59_30290).
Step 10: all-trans-Phytofluene <=> all-trans-zeta-Carotene. all-trans-Phytofluene + Acceptor <=> all-trans-zeta-Carotene + Reduced acceptor (R04787, EC 1.3.99.28, 1.3.99.29, 1.3.99.31). Catalysed by phytoene desaturase: crtI.
Step 11: all-trans-zeta-Carotene <=> all-trans-Neurosporene. all-trans-zeta-Carotene + Reduced acceptor + Oxygen <=> all-trans-Neurosporene + 2 H2O + Acceptor (R04798, EC 1.3.99.26, 1.3.99.28, 1.3.99.31). Catalysed by phytoene desaturase: crtI.
Step 12: all-trans-Neurosporene <=> Lycopene. all-trans-Neurosporene + Reduced acceptor + Oxygen <=> Lycopene + Acceptor + 2 H2O (R04800, EC 1.3.99.26, 1.3.99.31). Catalysed by phytoene desaturase: crtI.

Ornithine-ammonia cycle (module M00978, complete in this genome)
Step 1: Ammonia <=> L-Glutamine. ATP + L-Glutamate + Ammonia <=> ADP + Orthophosphate + L-Glutamine (R00253, EC 6.3.1.2). Catalysed by glutamine synthetase: LWP59_05225, glnA (LWP59_05260), LWP59_28500, LWP59_28895, LWP59_31445.
Step 2: L-Glutamine <=> Carbamoyl phosphate. 2 ATP + L-Glutamine + HCO3- + H2O <=> 2 ADP + Orthophosphate + L-Glutamate + Carbamoyl phosphate (R00575, EC 6.3.5.5). Catalysed by carbamoyl-phosphate synthase large subunit: LWP59_01695, carB (LWP59_21325); carbamoyl-phosphate synthase small subunit: carA (LWP59_21330).
Step 3: Carbamoyl phosphate <=> L-Citrulline. Carbamoyl phosphate + L-Ornithine <=> Orthophosphate + L-Citrulline (R01398, EC 2.1.3.3). Catalysed by ornithine carbamoyltransferase: argF (LWP59_11945).
Step 4: L-Citrulline <=> N-(L-Arginino)succinate. ATP + L-Citrulline + L-Aspartate <=> AMP + Diphosphate + N-(L-Arginino)succinate (R01954, EC 6.3.4.5). Catalysed by argininosuccinate synthase: LWP59_11955.
Step 5: N-(L-Arginino)succinate <=> L-Arginine. N-(L-Arginino)succinate <=> Fumarate + L-Arginine (R01086, EC 4.3.2.1). Catalysed by argininosuccinate lyase: argH (LWP59_11960).
Step 6: L-Arginine <=> CO2 + Ammonia. L-Arginine + 2 H2O <=> L-Ornithine + CO2 + 2 Ammonia (R13308, EC 3.5.3.27). Catalysed by arginine dihydrolase: LWP59_02420, LWP59_10720.

Pantothenate biosynthesis, valine/L-aspartate => pantothenate (module M00119, complete in this genome)
Step 1: L-Valine <=> 3-Methyl-2-oxobutanoic acid. Reaction R01214 (LWP59_30790), as in step 5 of module M00019.
Step 2: 3-Methyl-2-oxobutanoic acid <=> 2-Dehydropantoate. 5,10-Methylenetetrahydrofolate + 3-Methyl-2-oxobutanoic acid + H2O <=> Tetrahydrofolate + 2-Dehydropantoate (R01226, EC 2.1.2.11). Catalysed by 3-methyl-2-oxobutanoate hydroxymethyltransferase: panB (LWP59_05165), LWP59_23315.
Step 3: 2-Dehydropantoate <=> (R)-Pantoate. (R)-Pantoate + NADP+ <=> 2-Dehydropantoate + NADPH + H+ (R02472, EC 1.1.1.169). Catalysed by 2-dehydropantoate 2-reductase: LWP59_16045, LWP59_17745, LWP59_27900, LWP59_30015.
Step 4: New starting compound: L-Aspartate <=> beta-Alanine. L-Aspartate <=> beta-Alanine + CO2 (R00489, EC 4.1.1.11, 4.1.1.15). Catalysed by aspartate 1-decarboxylase: LWP59_36285; glutamate decarboxylase: LWP59_36720.
Step 5: (R)-Pantoate + beta-Alanine <=> Pantothenate. ATP + (R)-Pantoate + beta-Alanine <=> AMP + Diphosphate + Pantothenate (R02473, EC 6.3.2.1). Catalysed by pantoate--beta-alanine ligase: panC (LWP59_36290).

Leucine biosynthesis, 2-oxoisovalerate => 2-oxoisocaproate (module M00432, complete in this genome)
Step 1: 3-Methyl-2-oxobutanoic acid + Acetyl-CoA <=> alpha-Isopropylmalate. alpha-Isopropylmalate + CoA <=> Acetyl-CoA + 3-Methyl-2-oxobutanoic acid + H2O (R01213, EC 2.3.3.13). Catalysed by 2-isopropylmalate synthase: cimA (LWP59_07405), leuA (LWP59_36810).
Step 2: alpha-Isopropylmalate <=> (2R,3S)-3-Isopropylmalate. alpha-Isopropylmalate <=> 2-Isopropylmaleate + H2O (R03968, EC 4.2.1.33). Catalysed by 3-isopropylmalate/(R)-2-methylmalate dehydratase large subunit: leuC (LWP59_07725), LWP59_12500; 3-isopropylmalate/(R)-2-methylmalate dehydratase small subunit: leuD (LWP59_07730), LWP59_12495, LWP59_12510. Then: (2R,3S)-3-Isopropylmalate <=> 2-Isopropylmaleate + H2O (R04001, EC 4.2.1.33). Catalysed by 3-isopropylmalate/(R)-2-methylmalate dehydratase large subunit: leuC, LWP59_12500; 3-isopropylmalate/(R)-2-methylmalate dehydratase small subunit: leuD, LWP59_12495, LWP59_12510.
Step 3: (2R,3S)-3-Isopropylmalate => 4-Methyl-2-oxopentanoate. (2R,3S)-3-Isopropylmalate + NAD+ <=> (2S)-2-Isopropyl-3-oxosuccinate + NADH + H+ (R04426, EC 1.1.1.85). Catalysed by 3-isopropylmalate dehydrogenase: LWP59_07400, LWP59_28125, LWP59_32850. Then: 4-Methyl-2-oxopentanoate + CO2 <=> (2S)-2-Isopropyl-3-oxosuccinate (R01652). Non-enzymatic.

dTDP-L-Rha biosynthesis, Glc-1P => dTDP-L-Rha (module M00793, complete in this genome)
Step 1: D-Glucose 1-phosphate <=> dTDP-glucose. dTTP + D-Glucose 1-phosphate <=> Diphosphate + dTDP-glucose (R02328, EC 2.7.7.24). Catalysed by glucose-1-phosphate thymidylyltransferase: rfbA (LWP59_02545).
Step 2: dTDP-glucose <=> dTDP-4-oxo-6-deoxy-D-glucose. dTDP-glucose <=> dTDP-4-oxo-6-deoxy-D-glucose + H2O (R06513, EC 4.2.1.46). Catalysed by dTDP-glucose 4,6-dehydratase: rfbB (LWP59_04405).
Step 3: dTDP-4-oxo-6-deoxy-D-glucose <=> dTDP-4-dehydro-beta-L-rhamnose (R06514, EC 5.1.3.13). Catalysed by dTDP-4-dehydrorhamnose 3,5-epimerase: rfbC (LWP59_02465), LWP59_14075.
Step 4: dTDP-4-dehydro-beta-L-rhamnose <=> dTDP-L-rhamnose. dTDP-L-rhamnose + NADP+ <=> dTDP-4-dehydro-beta-L-rhamnose + NADPH + H+ (R02777, EC 1.1.1.133). Catalysed by dTDP-4-dehydrorhamnose reductase: rfbD (LWP59_04410).

C10-C20 isoprenoid biosynthesis, bacteria (module M00364, complete in this genome)
Step 1: Dimethylallyl diphosphate + Isopentenyl diphosphate <=> Geranyl diphosphate. Dimethylallyl diphosphate + Isopentenyl diphosphate <=> Diphosphate + Geranyl diphosphate (R01658, EC 2.5.1.1). Catalysed by geranylgeranyl diphosphate synthase, type I: LWP59_11570, LWP59_19445, LWP59_21030, LWP59_30285.
Step 2: Geranyl diphosphate + Isopentenyl diphosphate <=> trans,trans-Farnesyl diphosphate. Geranyl diphosphate + Isopentenyl diphosphate <=> Diphosphate + trans,trans-Farnesyl diphosphate (R02003, EC 2.5.1.10). Catalysed by geranylgeranyl diphosphate synthase, type I: LWP59_11570, LWP59_19445, LWP59_21030, LWP59_30285.
Step 3: trans,trans-Farnesyl diphosphate + Isopentenyl diphosphate <=> Geranylgeranyl diphosphate. trans,trans-Farnesyl diphosphate + Isopentenyl diphosphate <=> Diphosphate + Geranylgeranyl diphosphate (R02061, EC 2.5.1.29). Catalysed by geranylgeranyl diphosphate synthase, type I: LWP59_11570, LWP59_19445, LWP59_21030, LWP59_30285.

Heme biosynthesis, plants and bacteria, glutamate => heme (module M00121, partly present)
Step 1: L-Glutamate <=> L-Glutamyl-tRNA(Glu). tRNA(Glu) + L-Glutamate + ATP <=> L-Glutamyl-tRNA(Glu) + Diphosphate + AMP (R05578, EC 6.1.1.17). Catalysed by glutamyl-tRNA synthetase: gltX (LWP59_07435).
Step 2: L-Glutamyl-tRNA(Glu) <=> (S)-4-Amino-5-oxopentanoate. Reaction R04109 (LWP59_02125), as in step 1 of module M00846.
Step 3: (S)-4-Amino-5-oxopentanoate <=> 5-Aminolevulinate. Reaction R02272 (LWP59_01665, hemL, LWP59_02470), as in step 2 of module M00846.
Step 4: 5-Aminolevulinate <=> Porphobilinogen. Reaction R00036 (hemB), as in step 3 of module M00846.
Step 5: Porphobilinogen <=> Hydroxymethylbilane. Reaction R00084 (hemC), as in step 4 of module M00846.
Step 6: Hydroxymethylbilane <=> Uroporphyrinogen III. Reaction R03165 (LWP59_04855, LWP59_04900, LWP59_02135), as in step 5 of module M00846.
Step 7: Uroporphyrinogen III <=> Coproporphyrinogen III. Uroporphyrinogen III <=> Coproporphyrinogen III + 4 CO2 (R03197, EC 4.1.1.37). Catalysed by uroporphyrinogen decarboxylase: hemE (LWP59_28640).
Step 8: Coproporphyrinogen III <=> Protoporphyrinogen IX. Reaction R03220 or R06895. No gene is listed for this step.
Step 9: Protoporphyrinogen IX <=> Protoporphyrin. Protoporphyrinogen IX + 3 Oxygen <=> Protoporphyrin + 3 Hydrogen peroxide (R03222, EC 1.3.3.4). Catalysed by protoporphyrinogen/coproporphyrinogen III oxidase: hemG (LWP59_28635).
Step 10: Protoporphyrin <=> Heme. Protoporphyrin + Fe2+ <=> Heme + 2 H+ (R00310, EC 4.98.1.1). Catalysed by protoporphyrin/coproporphyrin ferrochelatase: LWP59_15095.

Photorespiration (module M00532, partly present)
Step 1: D-Ribulose 1,5-bisphosphate <=> 2-Phosphoglycolate + 3-Phospho-D-glycerate. Reaction R03140. No gene is listed for this step.
Step 2: 2-Phosphoglycolate <=> Glycolate. 2-Phosphoglycolate + H2O <=> Glycolate + Orthophosphate (R01334, EC 3.1.3.18). Catalysed by phosphoglycolate phosphatase: LWP59_35540.
Step 3: Glycolate + Oxygen <=> Glyoxylate + Hydrogen peroxide (R00475, EC 1.1.3.15). Catalysed by glycolate dehydrogenase FAD-linked subunit: LWP59_01685, LWP59_24630, LWP59_32040, LWP59_32940, LWP59_33080, LWP59_39230; glycolate dehydrogenase FAD-binding subunit: LWP59_24635; glycolate dehydrogenase iron-sulfur subunit: LWP59_01690, LWP59_24640.
Step 4: Hydrogen peroxide <=> Oxygen. 2 Hydrogen peroxide <=> Oxygen + 2 H2O (R00009, EC 1.11.1.6). Catalysed by catalase: LWP59_20030, LWP59_25275.
Step 5: From the product of step 3: Glyoxylate + L-Glutamate <=> 2-Oxoglutarate + Glycine. Glycine + 2-Oxoglutarate <=> Glyoxylate + L-Glutamate (R00372, EC 2.6.1.44, 2.6.1.-). Catalysed by alanine-glyoxylate transaminase / serine-glyoxylate transaminase / serine-pyruvate transaminase: LWP59_24485; 2-aminoadipate transaminase: LWP59_40225.
- Alternative to step 5: Glyoxylate => Glycine. L-Alanine + Glyoxylate <=> Pyruvate + Glycine (R00369, EC 2.6.1.44, 2.6.1.-). Catalysed by alanine-glyoxylate transaminase / serine-glyoxylate transaminase / serine-pyruvate transaminase: LWP59_24485; 2-aminoadipate transaminase: LWP59_40225.
Step 6: Glycine <=> L-Serine. 5,10-Methylenetetrahydrofolate + Glycine + H2O <=> Tetrahydrofolate + L-Serine (R00945, EC 2.1.2.1). Catalysed by glycine hydroxymethyltransferase: LWP59_25065, LWP59_36395.
Step 7: L-Serine + Glyoxylate <=> Hydroxypyruvate + Glycine (R00588, EC 2.6.1.45). Catalysed by alanine-glyoxylate transaminase / serine-glyoxylate transaminase / serine-pyruvate transaminase: LWP59_24485.
Step 8: Hydroxypyruvate <=> D-Glycerate. D-Glycerate + NAD+ <=> Hydroxypyruvate + NADH + H+ (R01388, EC 1.1.1.26). Catalysed by glyoxylate reductase: LWP59_31570.
Step 9: D-Glycerate <=> 3-Phospho-D-glycerate. Reaction R01514. No gene is listed for this step.
Step 10: From the product of step 7: Glycine <=> Ammonia. Glycine + Tetrahydrofolate + NAD+ <=> 5,10-Methylenetetrahydrofolate + Ammonia + CO2 + NADH + H+ (R01221, EC 1.4.1.27). Catalysed by glycine cleavage system P protein (glycine dehydrogenase): gcvP (LWP59_31425); dihydrolipoyl dehydrogenase: lpdA (LWP59_30815), lpdA (LWP59_31330); glycine cleavage system T protein (aminomethyltransferase): gcvT (LWP59_31420); glycine cleavage system H protein: gcvH (LWP59_14915).

Lysine biosynthesis, DAP aminotransferase pathway, aspartate => lysine (module M00527, partly present)
Step 1: L-Aspartate <=> 4-Phospho-L-aspartate. Reaction R00480 (LWP59_36780), as in step 1 of module M00018.
Step 2: 4-Phospho-L-aspartate <=> L-Aspartate 4-semialdehyde. Reaction R02291 (LWP59_36775), as in step 2 of module M00018.
Step 3: L-Aspartate 4-semialdehyde <=> (2S,4S)-4-Hydroxy-2,3,4,5-tetrahydrodipicolinate. L-Aspartate 4-semialdehyde + Pyruvate <=> (2S,4S)-4-Hydroxy-2,3,4,5-tetrahydrodipicolinate + H2O (R10147, EC 4.3.3.7). Catalysed by 4-hydroxy-tetrahydrodipicolinate synthase: dapA (LWP59_11060), LWP59_13205, dapA (LWP59_16880), LWP59_21890.
Step 4: (2S,4S)-4-Hydroxy-2,3,4,5-tetrahydrodipicolinate <=> 2,3,4,5-Tetrahydrodipicolinate. 2,3,4,5-Tetrahydrodipicolinate + NAD+ + H2O <=> (2S,4S)-4-Hydroxy-2,3,4,5-tetrahydrodipicolinate + NADH + H+ (R04198, EC 1.17.1.8). Catalysed by 4-hydroxy-tetrahydrodipicolinate reductase: dapB (LWP59_10985). Alternatively: 2,3,4,5-Tetrahydrodipicolinate + NADP+ + H2O <=> (2S,4S)-4-Hydroxy-2,3,4,5-tetrahydrodipicolinate + NADPH + H+ (R04199, EC 1.17.1.8). Catalysed by 4-hydroxy-tetrahydrodipicolinate reductase: dapB.
Step 5: 2,3,4,5-Tetrahydrodipicolinate <=> LL-2,6-Diaminoheptanedioate. Reaction R07613. No gene is listed for this step.
Step 6: LL-2,6-Diaminoheptanedioate <=> meso-2,6-Diaminoheptanedioate (R02735, EC 5.1.1.7). Catalysed by diaminopimelate epimerase: dapF (LWP59_29990).
Step 7: meso-2,6-Diaminoheptanedioate <=> L-Lysine. meso-2,6-Diaminoheptanedioate <=> L-Lysine + CO2 (R00451, EC 4.1.1.20). Catalysed by diaminopimelate decarboxylase: lysA (LWP59_06535), LWP59_31715, lysA (LWP59_35020).

Riboflavin biosynthesis, plants and bacteria, GTP => riboflavin/FMN/FAD (module M00125, partly present)
Step 1: GTP <=> 2,5-Diamino-6-(5-phospho-D-ribosylamino)pyrimidin-4(3H)-one. GTP + 4 H2O <=> Formate + 2,5-Diamino-6-(5-phospho-D-ribosylamino)pyrimidin-4(3H)-one + 2 Orthophosphate (R00425, EC 3.5.4.25). Catalysed by GTP cyclohydrolase II: LWP59_19500; 3,4-dihydroxy 2-butanone 4-phosphate synthase / GTP cyclohydrolase II: ribB (LWP59_13670), LWP59_21255, LWP59_26745.
Step 2: 2,5-Diamino-6-(5-phospho-D-ribosylamino)pyrimidin-4(3H)-one <=> 5-Amino-6-(5'-phosphoribosylamino)uracil. Reaction R03459. No gene is listed for this step.
Step 3: 5-Amino-6-(5'-phosphoribosylamino)uracil <=> 5-Amino-6-(5'-phospho-D-ribitylamino)uracil. Reaction R03458. No gene is listed for this step.
Step 4: 5-Amino-6-(5'-phospho-D-ribitylamino)uracil <=> 5-Amino-6-(1-D-ribitylamino)uracil. 5-Amino-6-(5'-phospho-D-ribitylamino)uracil + H2O <=> 5-Amino-6-(1-D-ribitylamino)uracil + Orthophosphate (R07280, EC 3.1.3.104). Catalysed by FMN hydrolase / 5-amino-6-(5-phospho-D-ribitylamino)uracil phosphatase: LWP59_37645.
Step 5: New starting compound: D-Ribulose 5-phosphate <=> L-3,4-Dihydroxybutan-2-one 4-phosphate. D-Ribulose 5-phosphate <=> L-3,4-Dihydroxybutan-2-one 4-phosphate + Formate (R07281, EC 4.1.99.12). Catalysed by 3,4-dihydroxy 2-butanone 4-phosphate synthase: LWP59_25550; 3,4-dihydroxy 2-butanone 4-phosphate synthase / GTP cyclohydrolase II: ribB, LWP59_21255, LWP59_26745.
Step 6: 5-Amino-6-(1-D-ribitylamino)uracil + L-3,4-Dihydroxybutan-2-one 4-phosphate <=> 6,7-Dimethyl-8-(D-ribityl)lumazine. 5-Amino-6-(1-D-ribitylamino)uracil + L-3,4-Dihydroxybutan-2-one 4-phosphate <=> 6,7-Dimethyl-8-(D-ribityl)lumazine + 2 H2O + Orthophosphate (R04457, EC 2.5.1.78). Catalysed by 6,7-dimethyl-8-ribityllumazine synthase: ribH (LWP59_21250).
Step 7: 6,7-Dimethyl-8-(D-ribityl)lumazine <=> Riboflavin. 2 6,7-Dimethyl-8-(D-ribityl)lumazine <=> Riboflavin + 5-Amino-6-(1-D-ribitylamino)uracil (R00066, EC 2.5.1.9). Catalysed by riboflavin synthase: LWP59_21260.
Step 8: Riboflavin <=> FMN. ATP + Riboflavin <=> ADP + FMN (R00549, EC 2.7.1.26). Catalysed by riboflavin kinase / FMN adenylyltransferase: LWP59_10955.
Step 9: FMN <=> FAD. ATP + FMN <=> Diphosphate + FAD (R00161, EC 2.7.7.2). Catalysed by riboflavin kinase / FMN adenylyltransferase: LWP59_10955.

Menaquinone biosynthesis, chorismate (+ polyprenyl-PP) => menaquinol (module M00116, partly present)
Step 1: Chorismate <=> Isochorismate (R01717, EC 5.4.4.2). Catalysed by isochorismate synthase: LWP59_35250.
Step 2: Isochorismate <=> 2-Succinyl-5-enolpyruvyl-6-hydroxy-3-cyclohexene-1-carboxylate. Isochorismate + 2-Oxoglutarate <=> 2-Succinyl-5-enolpyruvyl-6-hydroxy-3-cyclohexene-1-carboxylate + CO2 (R08165, EC 2.2.1.9). Catalysed by 2-succinyl-5-enolpyruvyl-6-hydroxy-3-cyclohexene-1-carboxylate synthase: menD (LWP59_02245).
Step 3: 2-Succinyl-5-enolpyruvyl-6-hydroxy-3-cyclohexene-1-carboxylate <=> (1R,6R)-6-Hydroxy-2-succinylcyclohexa-2,4-diene-1-carboxylate. Reaction R08166. No gene is listed for this step.
Step 4: (1R,6R)-6-Hydroxy-2-succinylcyclohexa-2,4-diene-1-carboxylate <=> 2-Succinylbenzoate. 2-Succinylbenzoate + H2O <=> (1R,6R)-6-Hydroxy-2-succinylcyclohexa-2,4-diene-1-carboxylate (R04031, EC 4.2.1.113). Catalysed by o-succinylbenzoate synthase: menC (LWP59_15835), menC (LWP59_16145), LWP59_35760.
Step 5: 2-Succinylbenzoate <=> 2-Succinylbenzoyl-CoA. ATP + 2-Succinylbenzoate + CoA <=> AMP + Diphosphate + 2-Succinylbenzoyl-CoA (R04030, EC 6.2.1.26). Catalysed by o-succinylbenzoate---CoA ligase: menE (LWP59_02235).
Step 6: 2-Succinylbenzoyl-CoA <=> 1,4-Dihydroxy-2-naphthoyl-CoA. 2-Succinylbenzoyl-CoA <=> 1,4-Dihydroxy-2-naphthoyl-CoA + H2O (R07263, EC 4.1.3.36). Catalysed by naphthoate synthase: LWP59_02240, menB (LWP59_12820).
Step 7: 1,4-Dihydroxy-2-naphthoyl-CoA <=> 1,4-Dihydroxy-2-naphthoate. Reaction R07262. No gene is listed for this step.
Step 8: 1,4-Dihydroxy-2-naphthoate + all-trans-Polyprenyl diphosphate <=> Demethylmenaquinol. all-trans-Polyprenyl diphosphate + 1,4-Dihydroxy-2-naphthoate <=> Demethylmenaquinol + Diphosphate + CO2 (R10757, EC 2.5.1.74). Catalysed by 1,4-dihydroxy-2-naphthoate polyprenyltransferase: LWP59_02225.
Step 9: Demethylmenaquinol <=> Menaquinol. Demethylmenaquinol + S-Adenosyl-L-methionine <=> Menaquinol + S-Adenosyl-L-homocysteine (R09736, EC 2.1.1.163). Catalysed by demethylmenaquinone methyltransferase / 2-methoxy-6-polyprenyl-1,4-benzoquinol methylase: LWP59_02305.

Shikimate pathway, phosphoenolpyruvate + erythrose-4P => chorismate (module M00022, partly present)
Step 1: Phosphoenolpyruvate + D-Erythrose 4-phosphate <=> 2-Dehydro-3-deoxy-D-arabino-heptonate 7-phosphate. Phosphoenolpyruvate + D-Erythrose 4-phosphate + H2O <=> 2-Dehydro-3-deoxy-D-arabino-heptonate 7-phosphate + Orthophosphate (R01826, EC 2.5.1.54). Catalysed by 3-deoxy-7-phosphoheptulonate synthase: LWP59_29495, LWP59_30330.
Step 2: 2-Dehydro-3-deoxy-D-arabino-heptonate 7-phosphate <=> 3-Dehydroquinate. 2-Dehydro-3-deoxy-D-arabino-heptonate 7-phosphate <=> 3-Dehydroquinate + Orthophosphate (R03083, EC 4.2.3.4). Catalysed by 3-dehydroquinate synthase: aroB (LWP59_21395).
Step 3: 3-Dehydroquinate <=> 3-Dehydroshikimate. 3-Dehydroquinate <=> 3-Dehydroshikimate + H2O (R03084, EC 4.2.1.10). Catalysed by 3-dehydroquinate dehydratase II: aroQ (LWP59_21390).
Step 4: 3-Dehydroshikimate <=> Shikimate. Reaction R02413. No gene is listed for this step.
